One subsystem of 29914471_MC_GEM (izzymgm/SBMLfiles_kbase), a genome-scale metabolic model of an organism or community that the file does not name: 5 reactions and 4 genes.
The model file names no subsystems; reactions are grouped by the subsystem or pathway that their identifiers have in BiGG, VMH, KEGG or MetaCyc, so a group may be only a fragment of its pathway.

1. 5.4.2.10-RXN
   D-glucosamine 6-phosphate <=> D-glucosamine 1-phosphate  (CCO-CYTOSOL)
   Genes: blongannot.CDS.2464 [G18U5-6051]

2. 2.3.1.157-RXN
   D-glucosamine 1-phosphate + acetyl-CoA => H+ + N-acetyl-alpha-D-glucosamine 1-phosphate + coenzyme A  (CCO-CYTOSOL)
   Genes: blongannot.CDS.2687 [G18U5-5813]

3. NAG1P-URIDYLTRANS-RXN, EC 2.7.7.23
   H+ + N-acetyl-alpha-D-glucosamine 1-phosphate + UTP => UDP-N-acetyl-alpha-D-glucosamine + diphosphate  (CCO-CYTOSOL)
   Genes: blongannot.CDS.2687 [G18U5-5813]

4. UDPNACETYLGLUCOSAMENOLPYRTRANS-RXN, EC 2.5.1.7
   UDP-N-acetyl-alpha-D-glucosamine + phosphoenolpyruvate => UDP-N-acetyl-alpha-D-glucosamine-enolpyruvate + phosphate  (CCO-CYTOSOL)
   Genes: blongannot.CDS.3819 [G18U5-4579]

5. UDPNACETYLMURAMATEDEHYDROG-RXN, EC 1.3.1.98
   H+ + NADPH + UDP-N-acetyl-alpha-D-glucosamine-enolpyruvate => NADP+ + UDP-N-acetyl-alpha-D-muramate  (CCO-CYTOSOL)
   Genes: blongannot.CDS.3756 [G18U5-4653]

Subsystem: Amino sugar and nucleotide sugar metabolism